Lysine metabolism in Saccharomyces cerevisiae S288C
Subsystem of Model Exported from COBRA Toolbox (hongzhonglu/yeast_GEM_multi_omics_analysis), a genome-scale metabolic model of Saccharomyces cerevisiae S288C. It holds 7 reactions and 10 genes.

- 2-oxoadipic acid + L-glutamate <=> 2-oxoglutarate + L-2-aminoadipate in the cytoplasm. 2-aminoadipate transaminase, encoded by YER152C or ARO8 [YGL202W] or BNA3 [YJL060W].
- ATP + H+ + L-2-aminoadipate + NADPH => AMP + diphosphate + L-allysine + NADP(+) in the cytoplasm. L-aminoadipate-semialdehyde dehydrogenase (NADPH), encoded by LYS2 [YBR115C] and LYS5 [YGL154C].
- H+ + L-allysine + L-glutamate + NADPH => H2O + L-saccharopine + NADP(+) in the cytoplasm. saccharopine dehydrogenase (NADP, L-glutamate forming), encoded by LYS9 [YNR050C].
- H2O + L-saccharopine + NAD => 2-oxoglutarate + H+ + L-lysine + NADH in the cytoplasm. saccharopine dehydrogenase (NAD, L-lysine forming), encoded by LYS1 [YIR034C].
- homocitrate <=> but-1-ene-1,2,4-tricarboxylic acid + H2O in the cytoplasm. 2-methylcitrate dehydratase, encoded by LYS4 [YDR234W]. MetaNetX ID curated (PR #220)
- but-1-ene-1,2,4-tricarboxylic acid + H2O <=> homoisocitrate in the cytoplasm. homoacontinate hydratase, encoded by ACO2 [YJL200C] or LYS4 [YDR234W].
- homoisocitrate + NAD => 2-oxoadipic acid + carbon dioxide + NADH in the cytoplasm. homoisocitrate dehydrogenase, encoded by LYS12 [YIL094C]. model.S(606,430) curated (PR #222)